Alanine, aspartate and glutamate metabolism in Bifidobacterium sp. N4G05
Subsystem of 2013020.0 (lanl/friendlyNets), a genome-scale metabolic model of Bifidobacterium sp. N4G05. It holds 13 reactions and 19 genes.
The model file names no subsystems; reactions are grouped by the subsystem or pathway that their identifiers have in BiGG, VMH, KEGG or MetaCyc, so a group may be only a fragment of its pathway.

1. Carbon-dioxide:ammonia ligase (ADP-forming,carbamate-phosphorylating), EC 6.3.4.16, 6.3.4.16-
   H2O + 2 ATP + CO2 + NH3 → Carbamoylphosphate + 2 ADP + Phosphate + 3 H+  (cytosol)
   Genes: WP_099570649.1

2. L-Asparagine amidohydrolase, EC 3.5.1.1, 3.5.1.38
   H2O + L-Asparagine → NH3 + L-Aspartate  (cytosol)
   Genes: WP_099595696.1

3. L-Aspartic acid:oxygen oxidoreductase (deaminating), EC 1.4.3.16, 1.4.3.2
   O2 + H2O + L-Aspartate → NH3 + H2O2 + Oxaloacetate  (cytosol)
   Genes: WP_099595186.1

4. L-Aspartate:2-oxoglutarate aminotransferase, EC 2.6.1.1
   2-Oxoglutarate + L-Aspartate ⇌ L-Glutamate + Oxaloacetate  (cytosol)
   Genes: WP_099595493.1 or WP_099571050.1 or WP_099594875.1 or WP_099571050.1

5. L-Alanine:2-oxoglutarate aminotransferase, EC 2.6.1.2
   2-Oxoglutarate + L-Alanine ⇌ Pyruvate + L-Glutamate  (cytosol)
   Genes: WP_099595304.1 or WP_099595601.1

6. L-glutamine:D-fructose-6-phosphate isomerase (deaminating), EC 2.6.1.16
   L-Glutamine + D-fructose-6-phosphate ⇌ L-Glutamate + D-Glucosamine phosphate  (cytosol)
   Genes: WP_099570858.1

7. L-Glutamate:ammonia ligase (ADP-forming), EC 6.3.1.2
   ATP + NH3 + L-Glutamate → ADP + Phosphate + L-Glutamine + H+  (cytosol)
   Genes: WP_055063452.1 or WP_099571341.1

8. L-Glutamine amidohydrolase, EC 3.5.1.2, 3.5.1.38, 6.3.5.4
   H2O + L-Glutamine → NH3 + L-Glutamate  (cytosol)
   Genes: WP_065439833.1 or WP_099595468.1 or WP_099595470.1

9. L-Glutamate:NADP+ oxidoreductase (deaminating), EC 1.4.1.3, 1.4.1.4
   H2O + NADP + L-Glutamate ⇌ NADPH + NH3 + 2-Oxoglutarate + H+  (cytosol)
   Genes: WP_099595755.1 or WP_099595723.1 or WP_099570611.1

10. L-Glutamate:NADP+ oxidoreductase (transaminating), EC 1.4.1.13
   NADP + 2 L-Glutamate ⇌ NADPH + 2-Oxoglutarate + L-Glutamine + H+  (cytosol)
   Genes: WP_099570611.1 and WP_099595755.1

11. L-Citrulline:L-aspartate ligase (AMP-forming), EC 6.3.4.5
   Citrulline + ATP + L-Aspartate → PPi + AMP + 2 H+ + L-Argininosuccinate  (cytosol)
   Genes: WP_003810287.1

12. 2-(Nomega-L-arginino)succinate arginine-lyase (fumarate-forming), EC 4.3.2.1
   L-Argininosuccinate ⇌ L-Arginine + Fumarate  (cytosol)
   Genes: WP_022244997.1

13. L-Aspartate ammonia-lyase, EC 3.5.1.38, 4.3.1.1
   NH3 + Fumarate → L-Aspartate  (cytosol)

Genes: WP_099595186.1, WP_099595304.1, WP_099595601.1, WP_022244997.1, WP_099570858.1, WP_055063452.1, WP_099571341.1, WP_099570649.1, WP_065439833.1, WP_099595468.1, WP_099595470.1, WP_099595755.1, WP_099595723.1, WP_099570611.1, WP_099595493.1, WP_099571050.1, WP_099594875.1, WP_003810287.1, WP_099595696.1